One subsystem of AGORA2 Escherichia coli 536, a genome-scale metabolic model of Escherichia coli 536, version 2.01: 12 reactions and 19 genes.

1. D-Glutamate hydro-lyase (cyclizing)
   D-Glutamate <-> 5-Oxo-D-proline + H2O  (cytosol)
   Genes: ECP_RS13310

2. glutamate racemase, EC 5.1.1.3
   D-Glutamate <-> L-glutamate  (cytosol)
   Genes: 362663.9.4234.peg

3. 4-aminobutyrate transaminase, EC 2.6.1.19
   4-Aminobutanoate + 2-Oxoglutarate <-> L-glutamate + Succinic semialdehyde  (cytosol)
   Genes: ECP_RS13430

4. L-Alanine Transaminase, EC 2.6.1.2
   2-Oxoglutarate + L-alanine <-> L-glutamate + Pyruvate  (cytosol)
   Genes: 362663.9.2358.peg

5. ATP:L-glutamate 1-phosphotransferase
   ATP + L-glutamate + H+ <-> ADP + L-Glutamyl 1-phosphate  (cytosol)
   Genes: WP_000111269.1 or ECP_RS14890

6. Glutamine Synthetase, EC 6.3.1.2
   ATP + L-glutamate + Ammonium -> ADP + L-glutamine + H+ + phosphate  (cytosol)
   Genes: 362663.9.4126_18.peg

7. glutaminase, EC 1.4.1.13, 1.4.7.1, 3.5.1.2, 3.5.1.38, 4.3.3.6, 6.3.4.2, 6.3.5.2, 6.3.5.4, 6.3.5.5
   L-glutamine + H2O -> L-glutamate + Ammonium  (cytosol)
   Genes: 362663.9.1524.peg or 362663.9.553.peg

8. Glutamate Decarboxylase, EC 4.1.1.15
   L-glutamate + H+ -> 4-Aminobutanoate + CO2  (cytosol)
   Genes: (ECP_RS18430 or ECP_RS07580) or (WP_000978670.1 or WP_001295380.1)

9. L-Glutamate:NADP+ oxidoreductase (transaminating), EC 1.4.1.13
   2 L-glutamate + NADP+ <-> 2-Oxoglutarate + L-glutamine + H+ + NADPH  (cytosol)
   Genes: (ECP_RS13370 or ECP_RS16825) and unknown gene

10. glutamate synthase (NADH2), EC 1.4.1.13
   2-Oxoglutarate + L-glutamine + H+ + NADH -> 2 L-glutamate + NAD+  (cytosol)
   Genes: 362663.9.3343_1.peg or 362663.9.3344_1.peg or 362663.9.3345_2.peg

11. 1-pyrroline-5-carboxylate dehydrogenase, EC 1.5.1.12
   1-Pyrroline-5-carboxylate + 2 H2O + NAD+ -> L-glutamate + H+ + NADH  (cytosol)
   Genes: ECP_RS05130

12. 1-pyrroline-5-carboxylate dehydrogenase, EC 1.5.1.12
   L-Glutamate 5-semialdehyde + H2O + NAD+ -> L-glutamate + 2 H+ + NADH  (cytosol)
   Genes: ECP_RS05130

Genes: ECP_RS13430, 362663.9.2358.peg, WP_000111269.1, ECP_RS14890, 362663.9.4126_18.peg, ECP_RS18430, ECP_RS07580, WP_000978670.1, WP_001295380.1, ECP_RS13310, 362663.9.1524.peg, 362663.9.553.peg, ECP_RS13370, ECP_RS16825, 362663.9.4234.peg, 362663.9.3343_1.peg, 362663.9.3344_1.peg, 362663.9.3345_2.peg, ECP_RS05130

Subsystem: Glutamate metabolism